output_orthofinder_from_sf301 (PaulineGHG/aucomana): Bifidobacterium shunt
Organism: an organism or community that the file does not name
12 reactions and 17 genes.

reaction | equation | compartment | EC | gene rule | PMID
1TRANSKETO-RXN: transketolase 2 isozyme | D-sedoheptulose 7-phosphate + D-glyceraldehyde 3-phosphate <-> D-ribose 5-phosphate + D-xylulose 5-phosphate | cytosol | - | (EcHS_A3093) or (EcHS_A2594) | -
RIB5PISOM-RXN: ribosephosphate isomerase | D-ribose 5-phosphate <-> D-ribulose 5-phosphate | cytosol | - | EcHS_A3072 | -
RIBULP3EPIM-RXN: D-ribulose-5-phosphate 3-epimerase | D-ribulose 5-phosphate <-> D-xylulose 5-phosphate | cytosol | - | EcHS_A3582 | -
2PGADEHYDRAT-RXN: enolase | 2-phospho-D-glycerate <-> H2O + phosphoenolpyruvate | cytosol | - | EcHS_A2923 | -
PEPDEPHOS-RXN: pyruvate kinase I | H+ + phosphoenolpyruvate + ADP -> ATP + pyruvate | cytosol | - | (EcHS_A1947) or (EcHS_A1757) | -
3PGAREARR-RXN: putative 2,3-bisphosphoglycerate-independent phosphoglycerate mutase | 2-phospho-D-glycerate <-> 3-phospho-D-glycerate | cytosol | - | EcHS_A3824 | -
PHOSGLYPHOS-RXN: phosphoglycerate kinase | 3-phospho-D-glycerate + ATP <-> 3-phospho-D-glyceroyl phosphate + ADP | cytosol | - | EcHS_A3084 | -
GAPOXNPHOSPHN-RXN: glyceraldehyde-3-phosphate dehydrogenase A | D-glyceraldehyde 3-phosphate + phosphate + NAD+ <-> H+ + 3-phospho-D-glyceroyl phosphate + NADH | cytosol | - | (EcHS_A1864) or (EcHS_A1499) | -
ACETATEKIN-RXN: acetate kinase | ATP + acetate <-> ADP + acetyl phosphate | cytosol | - | EcHS_A2446 | -
GLUCOKIN-RXN: glucokinase | D-glucopyranose + ATP -> D-glucopyranose 6-phosphate + ADP + H+ | cytosol | - | EcHS_A2525 | -
PGLUCISOM-RXN: glucosephosphate isomerase | D-glucopyranose 6-phosphate <-> β-D-fructofuranose 6-phosphate | cytosol | - | EcHS_A4264 | -
TRANSALDOL-RXN: transaldolase A | D-sedoheptulose 7-phosphate + D-glyceraldehyde 3-phosphate <-> β-D-fructofuranose 6-phosphate + D-erythrose 4-phosphate | cytosol | - | (EcHS_A2593) or (EcHS_A0883) or (EcHS_A0009) | -

Genes: EcHS_A3093, EcHS_A2594, EcHS_A2923, EcHS_A3824, EcHS_A2446, EcHS_A1864, EcHS_A1499, EcHS_A2525, EcHS_A1947, EcHS_A1757, EcHS_A4264, EcHS_A3084, EcHS_A3072, EcHS_A3582, EcHS_A2593, EcHS_A0883, EcHS_A0009